# Carbon metabolism - Paenibacillus sp. FSL H7-0357
KEGG pathway paeh01200
Organism: Paenibacillus sp. FSL H7-0357 (Prokaryotes > Bacteria > Bacilli > Paenibacillus)
Projected from a reference pathway through KEGG orthologs, so not all of it need apply to this organism.
Class: Pathway map

Carbon metabolism is the most basic aspect of life. This map presents an overall view of central carbon metabolism, where the number of carbons is shown for each compound denoted by a circle, excluding a cofactor (CoA, CoM, THF, or THMPT) that is replaced by an asterisk. The map contains carbon utilization pathways of glycolysis (map00010), pentose phosphate pathway (map00030), and citrate cycle (map00020), and six known carbon fixation pathways (map00710 and map00720) as well as some pathways of methane metabolism (map00680). The six carbon fixation pathways are: (1) reductive pentose phosphate cycle (Calvin cycle) in plants and cyanobacteria that perform oxygenic photosynthesis, (2) reductive citrate cycle in photosynthetic green sulfur bacteria and some chemolithoautotrophs, (3) 3-hydroxypropionate bi-cycle in photosynthetic green nonsulfur bacteria, two variants of 4-hydroxybutyrate pathways in Crenarchaeota called (4) hydroxypropionate-hydroxybutyrate cycle and (5) dicarboxylate-hydroxybutyrate cycle, and (6) reductive acetyl-CoA pathway in methanogenic bacteria.

## Pentose phosphate pathway (Pentose phosphate cycle) (module M00004, complete in this genome)
Step 1: beta-D-Glucose 6-phosphate => D-Glucono-1,5-lactone 6-phosphate. beta-D-Glucose 6-phosphate + NADP+ <=> D-Glucono-1,5-lactone 6-phosphate + NADPH + H+ (R02736, EC 1.1.1.363, 1.1.1.49). Catalysed by glucose-6-phosphate 1-dehydrogenase: H70357_18555, H70357_29740. Alternatively: beta-D-Glucose 6-phosphate + NAD+ <=> D-Glucono-1,5-lactone 6-phosphate + NADH + H+ (R10907, EC 1.1.1.363). Catalysed by glucose-6-phosphate 1-dehydrogenase: H70357_18555, H70357_29740.
Step 2: D-Glucono-1,5-lactone 6-phosphate => 6-Phospho-D-gluconate. D-Glucono-1,5-lactone 6-phosphate + H2O <=> 6-Phospho-D-gluconate (R02035, EC 3.1.1.31). Catalysed by 6-phosphogluconolactonase: H70357_02150, H70357_15285.
Step 3: 6-Phospho-D-gluconate => D-Ribulose 5-phosphate. 6-Phospho-D-gluconate + NADP+ <=> D-Ribulose 5-phosphate + CO2 + NADPH + H+ (R01528, EC 1.1.1.44). Catalysed by 6-phosphogluconate dehydrogenase: H70357_14765, H70357_18565, H70357_20805. Alternatively: 6-Phospho-D-gluconate + NAD+ <=> D-Ribulose 5-phosphate + CO2 + NADH + H+ (R10221, EC 1.1.1.343). Catalysed by 6-phosphogluconate dehydrogenase: H70357_14765, H70357_18565, H70357_20805.
Step 4: D-Ribulose 5-phosphate <=> D-Xylulose 5-phosphate (R01529, EC 5.1.3.1). Catalysed by ribulose-phosphate 3-epimerase: H70357_15075.
Step 5: From the product of step 3: D-Ribulose 5-phosphate <=> D-Ribose 5-phosphate. D-Ribose 5-phosphate <=> D-Ribulose 5-phosphate (R01056, EC 5.3.1.6). Catalysed by ribose 5-phosphate isomerase A: H70357_15355.
Step 6: D-Ribose 5-phosphate + D-Xylulose 5-phosphate <=> Sedoheptulose 7-phosphate + D-Glyceraldehyde 3-phosphate. Sedoheptulose 7-phosphate + D-Glyceraldehyde 3-phosphate <=> D-Ribose 5-phosphate + D-Xylulose 5-phosphate (R01641, EC 2.2.1.1). Catalysed by transketolase: H70357_06780, H70357_26145, H70357_26150.
Step 7: Sedoheptulose 7-phosphate + D-Glyceraldehyde 3-phosphate <=> D-Erythrose 4-phosphate + D-Fructose 6-phosphate (R08575, EC 2.2.1.2). Catalysed by transaldolase: H70357_15330, H70357_18560.
Step 8: D-Erythrose 4-phosphate + D-Xylulose 5-phosphate <=> D-Fructose 6-phosphate + D-Glyceraldehyde 3-phosphate. D-Fructose 6-phosphate + D-Glyceraldehyde 3-phosphate <=> D-Erythrose 4-phosphate + D-Xylulose 5-phosphate (R01067, EC 2.2.1.1). Catalysed by transketolase: H70357_06780, H70357_26145, H70357_26150.
Step 9: D-Fructose 6-phosphate <=> alpha-D-Glucose 6-phosphate. alpha-D-Glucose 6-phosphate <=> D-Fructose 6-phosphate (R13199, EC 5.3.1.9). Catalysed by glucose-6-phosphate isomerase: H70357_06800.
Step 10: alpha-D-Glucose 6-phosphate <=> beta-D-Glucose 6-phosphate (R02739, EC 5.3.1.9). Catalysed by glucose-6-phosphate isomerase: H70357_06800.

## Glycolysis (Embden-Meyerhof pathway), glucose => pyruvate (module M00001, complete in this genome)
Step 1: alpha-D-Glucose => alpha-D-Glucose 6-phosphate. ATP + alpha-D-Glucose <=> ADP + alpha-D-Glucose 6-phosphate (R01786, EC 2.7.1.2). Catalysed by glucokinase: H70357_00865, H70357_16565.
Step 2: alpha-D-Glucose 6-phosphate <=> D-Fructose 6-phosphate. Reaction R13199 (H70357_06800), as in step 9 of module M00004.
Step 3: D-Fructose 6-phosphate => D-Fructose 1,6-bisphosphate. ATP + D-Fructose 6-phosphate <=> ADP + D-Fructose 1,6-bisphosphate (R00756, EC 2.7.1.11). Catalysed by 6-phosphofructokinase 1: H70357_12845.
Step 4: D-Fructose 1,6-bisphosphate <=> Glycerone phosphate + D-Glyceraldehyde 3-phosphate (R01068, EC 4.1.2.13). Catalysed by fructose-bisphosphate aldolase, class I: H70357_11740; fructose-bisphosphate aldolase, class II: H70357_00615.
Step 5: Glycerone phosphate <=> D-Glyceraldehyde 3-phosphate. D-Glyceraldehyde 3-phosphate <=> Glycerone phosphate (R01015, EC 5.3.1.1). Catalysed by triosephosphate isomerase (TIM): tpiA (H70357_00940).
Step 6: D-Glyceraldehyde 3-phosphate <=> 3-Phospho-D-glyceroyl phosphate. D-Glyceraldehyde 3-phosphate + Orthophosphate + NAD+ <=> 3-Phospho-D-glyceroyl phosphate + NADH + H+ (R01061, EC 1.2.1.12). Catalysed by glyceraldehyde 3-phosphate dehydrogenase (phosphorylating): H70357_00930.
Step 7: 3-Phospho-D-glyceroyl phosphate <=> 3-Phospho-D-glycerate. ATP + 3-Phospho-D-glycerate <=> ADP + 3-Phospho-D-glyceroyl phosphate (R01512, EC 2.7.2.3). Catalysed by phosphoglycerate kinase: pgk (H70357_00935).
Step 8: 3-Phospho-D-glycerate <=> 2-Phospho-D-glycerate. 2-Phospho-D-glycerate <=> 3-Phospho-D-glycerate (R01518, EC 5.4.2.11, 5.4.2.12). Catalysed by 2,3-bisphosphoglycerate-dependent phosphoglycerate mutase: H70357_06210, gpmA (H70357_28820); 2,3-bisphosphoglycerate-independent phosphoglycerate mutase: H70357_00945; 2,3-bisphosphoglycerate-dependent phosphoglycerate mutase: H70357_06030, H70357_22730, H70357_23015.
Step 9: 2-Phospho-D-glycerate <=> Phosphoenolpyruvate. 2-Phospho-D-glycerate <=> Phosphoenolpyruvate + H2O (R00658, EC 4.2.1.11). Catalysed by enolase 1/2/3: eno (H70357_00950).
Step 10: Phosphoenolpyruvate => Pyruvate. ATP + Pyruvate <=> ADP + Phosphoenolpyruvate (R00200, EC 2.7.1.40). Catalysed by pyruvate kinase: H70357_11195, H70357_11745.

## Citrate cycle (TCA cycle, Krebs cycle) (module M00009, complete in this genome)
Step 1: Acetyl-CoA + Oxaloacetate <=> Citrate. Citrate + CoA <=> Acetyl-CoA + H2O + Oxaloacetate (R00351, EC 2.3.3.1, 2.3.3.5). Catalysed by citrate synthase: H70357_15680; 2-methylcitrate synthase: H70357_11225.
Step 2: Citrate => Isocitrate. Citrate <=> cis-Aconitate + H2O (R01325, EC 4.2.1.3). Catalysed by aconitate hydratase A / 2-methylisocitrate dehydratase: H70357_03070. Then: Isocitrate <=> cis-Aconitate + H2O (R01900, EC 4.2.1.3). Catalysed by aconitate hydratase A / 2-methylisocitrate dehydratase: H70357_03070. Alternatively: Citrate <=> Isocitrate (R01324, EC 4.2.1.3). Catalysed by aconitate hydratase A / 2-methylisocitrate dehydratase: H70357_03070.
Step 3: Isocitrate => 2-Oxoglutarate. Isocitrate + NADP+ <=> Oxalosuccinate + NADPH + H+ (R01899, EC 1.1.1.42). Catalysed by isocitrate dehydrogenase: H70357_11230. Then: Oxalosuccinate <=> 2-Oxoglutarate + CO2 (R00268, EC 1.1.1.42). Catalysed by isocitrate dehydrogenase: H70357_11230. Alternatively: Isocitrate + NADP+ <=> 2-Oxoglutarate + CO2 + NADPH + H+ (R00267, EC 1.1.1.42). Catalysed by isocitrate dehydrogenase: H70357_11230.
Step 4: 2-Oxoglutarate + Enzyme N6-(lipoyl)lysine => [Dihydrolipoyllysine-residue succinyltransferase] S-succinyldihydrolipoyllysine. 2-Oxoglutarate + Thiamin diphosphate <=> 3-Carboxy-1-hydroxypropyl-ThPP + CO2 (R00621, EC 1.2.4.2). Catalysed by 2-oxoglutarate dehydrogenase E1 component: H70357_01915. Then: 3-Carboxy-1-hydroxypropyl-ThPP + Enzyme N6-(lipoyl)lysine <=> [Dihydrolipoyllysine-residue succinyltransferase] S-succinyldihydrolipoyllysine + Thiamin diphosphate (R03316, EC 1.2.4.2). Catalysed by 2-oxoglutarate dehydrogenase E1 component: H70357_01915. Alternatively: 2-Oxoglutarate + Enzyme N6-(lipoyl)lysine <=> [Dihydrolipoyllysine-residue succinyltransferase] S-succinyldihydrolipoyllysine + CO2 (R01700, EC 1.2.4.2). Catalysed by 2-oxoglutarate dehydrogenase E1 component: H70357_01915.
Step 5: [Dihydrolipoyllysine-residue succinyltransferase] S-succinyldihydrolipoyllysine => Succinyl-CoA + Enzyme N6-(dihydrolipoyl)lysine. Succinyl-CoA + Enzyme N6-(dihydrolipoyl)lysine <=> CoA + [Dihydrolipoyllysine-residue succinyltransferase] S-succinyldihydrolipoyllysine (R02570, EC 2.3.1.61). Catalysed by 2-oxoglutarate dehydrogenase E2 component (dihydrolipoamide succinyltransferase): H70357_01910.
Step 6: Enzyme N6-(dihydrolipoyl)lysine => Enzyme N6-(lipoyl)lysine. Enzyme N6-(dihydrolipoyl)lysine + NAD+ <=> Enzyme N6-(lipoyl)lysine + NADH + H+ (R07618, EC 1.8.1.4). Catalysed by dihydrolipoyl dehydrogenase: H70357_20135, H70357_24425.
Step 7: Succinyl-CoA <=> Succinate. ATP + Succinate + CoA <=> ADP + Orthophosphate + Succinyl-CoA (R00405, EC 6.2.1.5). Catalysed by succinyl-CoA synthetase alpha subunit: H70357_21590; succinyl-CoA synthetase beta subunit: sucC (H70357_21595).
Step 8: Succinate <=> Fumarate. Quinone + Succinate <=> Hydroquinone + Fumarate (R02164, EC 1.3.5.1). Catalysed by succinate dehydrogenase flavoprotein subunit: sdhA (H70357_28915); succinate dehydrogenase iron-sulfur subunit: sdhB (H70357_28910); succinate dehydrogenase cytochrome b subunit: H70357_28920.
Step 9: Fumarate <=> (S)-Malate. (S)-Malate <=> Fumarate + H2O (R01082, EC 4.2.1.2). Catalysed by fumarate hydratase, class I: H70357_11280.
Step 10: (S)-Malate => Oxaloacetate. (S)-Malate + NAD+ <=> Oxaloacetate + NADH + H+ (R00342, EC 1.1.1.37). Catalysed by malate dehydrogenase: H70357_11235. Alternatively: (S)-Malate + Quinone <=> Oxaloacetate + Hydroquinone (R00361, EC 1.1.5.4). Catalysed by malate dehydrogenase (quinone): H70357_34500.

## Formaldehyde assimilation, ribulose monophosphate pathway (module M00345, complete in this genome)
Step 1: D-Ribulose 5-phosphate + Formaldehyde <=> D-arabino-Hex-3-ulose 6-phosphate (R05338, EC 4.1.2.43). Catalysed by 3-hexulose-6-phosphate synthase: H70357_33735.
Step 2: D-arabino-Hex-3-ulose 6-phosphate <=> D-Fructose 6-phosphate (R05339, EC 5.3.1.27). Catalysed by 6-phospho-3-hexuloisomerase: H70357_33730.
Step 3: D-Fructose 6-phosphate => D-Fructose 1,6-bisphosphate. Reaction R00756 (H70357_12845), as in step 3 of module M00001.
Step 4: D-Fructose 1,6-bisphosphate <=> D-Glyceraldehyde 3-phosphate. Reaction R01068 (H70357_11740, H70357_00615), as in step 4 of module M00001.

## Glycine cleavage system (module M00621, complete in this genome)
Step 1: Glycine + Lipoylprotein <=> [Protein]-S8-aminomethyldihydrolipoyllysine + CO2 (R03425, EC 1.4.4.2). Catalysed by glycine cleavage system P protein (glycine dehydrogenase) subunit 1: H70357_32445; glycine cleavage system P protein (glycine dehydrogenase) subunit 2: H70357_32450.
Step 2: [Protein]-S8-aminomethyldihydrolipoyllysine + Tetrahydrofolate <=> Dihydrolipoylprotein + 5,10-Methylenetetrahydrofolate + Ammonia (R04125, EC 2.1.2.10). Catalysed by glycine cleavage system T protein (aminomethyltransferase): H70357_32440.
Step 3: Dihydrolipoylprotein => Lipoylprotein. Dihydrolipoylprotein + NAD+ <=> Lipoylprotein + NADH + H+ (R03815, EC 1.8.1.4). Catalysed by dihydrolipoyl dehydrogenase: H70357_20135, H70357_24425.
Step 4: From the substrate of step 2: Glycine + Tetrahydrofolate => Ammonia + 5,10-Methylenetetrahydrofolate. Glycine + Tetrahydrofolate + NAD+ <=> 5,10-Methylenetetrahydrofolate + Ammonia + CO2 + NADH + H+ (R01221, EC 1.4.1.27). Catalysed by glycine cleavage system P protein (glycine dehydrogenase) subunit 1: H70357_32445; glycine cleavage system P protein (glycine dehydrogenase) subunit 2: H70357_32450; dihydrolipoyl dehydrogenase: H70357_20135, H70357_24425; glycine cleavage system T protein (aminomethyltransferase): H70357_32440; glycine cleavage system H protein: H70357_32435.

## Serine biosynthesis, glycerate-3P => serine (module M00020, complete in this genome)
Step 1: 3-Phospho-D-glycerate => 3-Phosphonooxypyruvate. 3-Phospho-D-glycerate + NAD+ <=> 3-Phosphonooxypyruvate + NADH + H+ (R01513, EC 1.1.1.95). Catalysed by D-3-phosphoglycerate dehydrogenase / 2-oxoglutarate reductase: H70357_23805.
Step 2: 3-Phosphonooxypyruvate => O-Phospho-L-serine. O-Phospho-L-serine + 2-Oxoglutarate <=> 3-Phosphonooxypyruvate + L-Glutamate (R04173, EC 2.6.1.52). Catalysed by phosphoserine aminotransferase: H70357_10060.
Step 3: O-Phospho-L-serine => L-Serine. O-Phospho-L-serine + H2O <=> L-Serine + Orthophosphate (R00582, EC 3.1.3.3). Catalysed by phosphoserine phosphatase: H70357_20250.

## Cysteine biosynthesis, serine => cysteine (module M00021, complete in this genome)
Step 1: L-Serine => O-Acetyl-L-serine. L-Serine + Acetyl-CoA <=> O-Acetyl-L-serine + CoA (R00586, EC 2.3.1.30). Catalysed by serine O-acetyltransferase: H70357_32120.
Step 2: O-Acetyl-L-serine + Hydrogen sulfide => L-Cysteine. O-Acetyl-L-serine + Hydrogen sulfide <=> L-Cysteine + Acetate (R00897, EC 2.5.1.47). Catalysed by cysteine synthase: H70357_00330, H70357_14365, H70357_16245.

## Phosphate acetyltransferase-acetate kinase pathway, acetyl-CoA => acetate (module M00579, complete in this genome)
Step 1: Acetyl-CoA <=> Acetyl phosphate. Acetyl-CoA + Orthophosphate <=> CoA + Acetyl phosphate (R00230, EC 2.3.1.8). Catalysed by putative phosphotransacetylase: H70357_21110.
Step 2: Acetyl phosphate <=> Acetate. ATP + Acetate <=> ADP + Acetyl phosphate (R00315, EC 2.7.2.1). Catalysed by acetate kinase: H70357_23410.

## Reductive pentose phosphate cycle (Calvin cycle) (module M00165, partly present)
Step 1: CO2 + D-Ribulose 1,5-bisphosphate => 3-Phospho-D-glycerate. Reaction R00024. No gene is listed for this step.
Step 2: 3-Phospho-D-glycerate <=> 3-Phospho-D-glyceroyl phosphate. Reaction R01512 (pgk), as in step 7 of module M00001.
Step 3: 3-Phospho-D-glyceroyl phosphate <=> D-Glyceraldehyde 3-phosphate. Reaction R01061 (H70357_00930), as in step 6 of module M00001.
Step 4: D-Glyceraldehyde 3-phosphate <=> Glycerone phosphate. Reaction R01015 (tpiA), as in step 5 of module M00001.
Step 5: D-Glyceraldehyde 3-phosphate + Glycerone phosphate <=> D-Fructose 1,6-bisphosphate. Reaction R01068 (H70357_11740, H70357_00615), as in step 4 of module M00001.
Step 6: D-Fructose 1,6-bisphosphate => D-Fructose 6-phosphate. D-Fructose 1,6-bisphosphate + H2O <=> D-Fructose 6-phosphate + Orthophosphate (R00762, EC 3.1.3.11). Catalysed by fructose-1,6-bisphosphatase II: glpX (H70357_05885).
Step 7: D-Fructose 6-phosphate + D-Glyceraldehyde 3-phosphate <=> D-Erythrose 4-phosphate + D-Xylulose 5-phosphate. Reaction R01067 (H70357_06780, H70357_26145, H70357_26150), as in step 8 of module M00004.
Step 8: D-Erythrose 4-phosphate + Glycerone phosphate => Sedoheptulose 1,7-bisphosphate. Sedoheptulose 1,7-bisphosphate <=> Glycerone phosphate + D-Erythrose 4-phosphate (R01829, EC 4.1.2.13). Catalysed by fructose-bisphosphate aldolase, class I: H70357_11740; fructose-bisphosphate aldolase, class II: H70357_00615.
Step 9: From the product of step 7: D-Erythrose 4-phosphate + D-Fructose 6-phosphate <=> Sedoheptulose 7-phosphate + D-Glyceraldehyde 3-phosphate. Reaction R08575 (H70357_15330, H70357_18560), as in step 7 of module M00004.
Step 10: From the product of step 8: Sedoheptulose 1,7-bisphosphate => Sedoheptulose 7-phosphate. Reaction R01845. No gene is listed for this step.
Step 11: Sedoheptulose 7-phosphate + D-Glyceraldehyde 3-phosphate <=> D-Ribose 5-phosphate + D-Xylulose 5-phosphate. Reaction R01641 (H70357_06780, H70357_26145, H70357_26150), as in step 6 of module M00004.
Step 12: D-Ribose 5-phosphate <=> D-Ribulose 5-phosphate. Reaction R01056 (H70357_15355), as in step 5 of module M00004.
Step 13: From the product of step 11: D-Xylulose 5-phosphate <=> D-Ribulose 5-phosphate. Reaction R01529 (H70357_15075), as in step 4 of module M00004.
Step 14: D-Ribulose 5-phosphate => D-Ribulose 1,5-bisphosphate. Reaction R01523. No gene is listed for this step.

## Semi-phosphorylative Entner-Doudoroff pathway, gluconate => glycerate-3P (module M00308, partly present)
Step 1: D-Gluconic acid => 2-Dehydro-3-deoxy-D-gluconate. Reaction R01538. No gene is listed for this step.
Step 2: 2-Dehydro-3-deoxy-D-gluconate => 2-Dehydro-3-deoxy-6-phospho-D-gluconate. ATP + 2-Dehydro-3-deoxy-D-gluconate <=> ADP + 2-Dehydro-3-deoxy-6-phospho-D-gluconate (R01541, EC 2.7.1.45). Catalysed by 2-dehydro-3-deoxygluconokinase: H70357_18000, H70357_27150, H70357_30685.
Step 3: 2-Dehydro-3-deoxy-6-phospho-D-gluconate <=> D-Glyceraldehyde 3-phosphate + Pyruvate (R05605, EC 4.1.2.14). Catalysed by 2-dehydro-3-deoxyphosphogluconate aldolase / (4S)-4-hydroxy-2-oxoglutarate aldolase: H70357_18005, H70357_27145.
Step 4: D-Glyceraldehyde 3-phosphate <=> 3-Phospho-D-glyceroyl phosphate. Reaction R01061 (H70357_00930), as in step 6 of module M00001.
Step 5: 3-Phospho-D-glyceroyl phosphate <=> 3-Phospho-D-glycerate. Reaction R01512 (pgk), as in step 7 of module M00001.

## Further reactions
Acetyl-CoA => Malonyl-CoA. ATP + Acetyl-CoA + HCO3- <=> ADP + Orthophosphate + Malonyl-CoA (R00742, EC 6.4.1.2). Catalysed by acetyl-CoA carboxylase, biotin carboxylase subunit: H70357_25005; acetyl-CoA carboxylase carboxyl transferase subunit alpha: H70357_11190; acetyl-CoA carboxylase biotin carboxyl carrier protein: H70357_25010.
Acetoacetyl-CoA <=> Acetyl-CoA. 2 Acetyl-CoA <=> CoA + Acetoacetyl-CoA (R00238, EC 2.3.1.9). Catalysed by acetyl-CoA C-acetyltransferase: H70357_17535, H70357_28080.
Acetyl-CoA <=> Pyruvate. 2 Reduced ferredoxin + Acetyl-CoA + CO2 + 2 H+ <=> 2 Oxidized ferredoxin + Pyruvate + CoA (R01196, EC 1.2.7.1). Catalysed by pyruvate ferredoxin oxidoreductase alpha subunit: H70357_20695; pyruvate ferredoxin oxidoreductase gamma subunit: H70357_20700.
Phosphoenolpyruvate => Oxaloacetate. Orthophosphate + Oxaloacetate <=> H2O + Phosphoenolpyruvate + CO2 (R00345, EC 4.1.1.31). Catalysed by phosphoenolpyruvate carboxylase: H70357_31495.
(R)-3-Hydroxybutanoyl-CoA <=> Crotonoyl-CoA. (R)-3-Hydroxybutanoyl-CoA <=> Crotonoyl-CoA + H2O (R03027, EC 4.2.1.55). Catalysed by 3-hydroxybutyryl-CoA dehydratase: H70357_17545.
Hydrogen peroxide => Oxygen. 2 Hydrogen peroxide <=> Oxygen + 2 H2O (R00009, EC 1.11.1.6). Catalysed by catalase: H70357_04345.
Glyoxylate + L-Glutamate => 2-Oxoglutarate + Glycine. Glycine + 2-Oxoglutarate <=> Glyoxylate + L-Glutamate (R00372, EC 2.6.1.44). Catalysed by alanine-glyoxylate transaminase / (R)-3-amino-2-methylpropionate-pyruvate transaminase: H70357_02490.
Glyoxylate => Glycine. L-Alanine + Glyoxylate <=> Pyruvate + Glycine (R00369, EC 2.6.1.44). Catalysed by alanine-glyoxylate transaminase / (R)-3-amino-2-methylpropionate-pyruvate transaminase: H70357_02490.
Glycine => L-Serine. 5,10-Methylenetetrahydrofolate + Glycine + H2O <=> Tetrahydrofolate + L-Serine (R00945, EC 2.1.2.1). Catalysed by glycine hydroxymethyltransferase: H70357_32920.
(S)-Malate <=> Pyruvate. (S)-Malate + NAD+ <=> Pyruvate + CO2 + NADH + H+ (R00214, EC 1.1.1.38). Catalysed by malate dehydrogenase (oxaloacetate-decarboxylating): H70357_14210.
Acetate => Acetyl-CoA. ATP + Acetate + CoA <=> AMP + Diphosphate + Acetyl-CoA (R00235, EC 6.2.1.1). Catalysed by acetyl-CoA synthetase: H70357_04200, H70357_14840.
CO2 => Formate. CO2 + Hydrogen <=> Formate (R12754, EC 1.17.98.5). Catalysed by formate dehydrogenase (hydrogenase) / hydrogen-dependent carbon dioxide reductase: H70357_16345; iron hydrogenase HydA2: H70357_16355; FeS-containing electron transfer protein: H70357_16350, H70357_16360.
Formate + Tetrahydrofolate => 10-Formyltetrahydrofolate. Tetrahydrofolate + Formate + ATP <=> ADP + Orthophosphate + 10-Formyltetrahydrofolate (R00943, EC 6.3.4.3). Catalysed by formate--tetrahydrofolate ligase: H70357_33150.
10-Formyltetrahydrofolate => 5,10-Methenyltetrahydrofolate. 5,10-Methenyltetrahydrofolate + H2O <=> 10-Formyltetrahydrofolate + H+ (R01655, EC 3.5.4.9). Catalysed by methylenetetrahydrofolate dehydrogenase (NADP+) / methenyltetrahydrofolate cyclohydrolase: H70357_24980.
5,10-Methenyltetrahydrofolate => 5,10-Methylenetetrahydrofolate. 5,10-Methylenetetrahydrofolate + NADP+ <=> 5,10-Methenyltetrahydrofolate + NADPH (R01220, EC 1.5.1.5). Catalysed by methylenetetrahydrofolate dehydrogenase (NADP+) / methenyltetrahydrofolate cyclohydrolase: H70357_24980.
3-Oxopropanoate => Acetyl-CoA. 3-Oxopropanoate + CoA + NAD+ <=> Acetyl-CoA + CO2 + NADH + H+ (R00705, EC 1.2.1.18, 1.2.1.27). Catalysed by malonate-semialdehyde dehydrogenase (acetylating) / methylmalonate-semialdehyde dehydrogenase: H70357_33430.
3-Oxopropanoate => Acetyl-CoA. 3-Oxopropanoate + CoA + NADP+ <=> Acetyl-CoA + CO2 + NADPH + H+ (R00706, EC 1.2.1.18). Catalysed by malonate-semialdehyde dehydrogenase (acetylating) / methylmalonate-semialdehyde dehydrogenase: H70357_33430.
D-Ribose 5-phosphate <=> 5-Phospho-alpha-D-ribose 1-diphosphate. ATP + D-Ribose 5-phosphate <=> AMP + 5-Phospho-alpha-D-ribose 1-diphosphate (R01049, EC 2.7.6.1). Catalysed by ribose-phosphate pyrophosphokinase: H70357_00195, H70357_00830.
(Z)-But-2-ene-1,2,3-tricarboxylate <=> (2S,3R)-3-Hydroxybutane-1,2,3-tricarboxylate. (2S,3R)-3-Hydroxybutane-1,2,3-tricarboxylate <=> (Z)-But-2-ene-1,2,3-tricarboxylate + H2O (R04425, EC 4.2.1.99). Catalysed by aconitate hydratase A / 2-methylisocitrate dehydratase: H70357_03070.
Pyruvate => Acetyl-CoA. Pyruvate + CoA + NAD+ <=> Acetyl-CoA + CO2 + NADH + H+ (R00209, EC 1.2.1.104). Catalysed by pyruvate dehydrogenase E1 component subunit alpha: H70357_20150; pyruvate dehydrogenase E1 component subunit beta: H70357_20145; dihydrolipoyl dehydrogenase: H70357_20135, H70357_24425; pyruvate dehydrogenase E2 component (dihydrolipoyllysine-residue acetyltransferase): H70357_20140.
Crotonoyl-CoA => Butanoyl-CoA. Butanoyl-CoA + NAD+ <=> Crotonoyl-CoA + NADH + H+ (R01171, EC 1.3.1.44). Catalysed by enoyl-[acyl-carrier protein] reductase / trans-2-enoyl-CoA reductase (NAD+): H70357_27540.
(S)-3-Hydroxybutanoyl-CoA <=> Acetoacetyl-CoA. (S)-3-Hydroxybutanoyl-CoA + NADP+ <=> Acetoacetyl-CoA + NADPH + H+ (R01976, EC 1.1.1.157). Catalysed by 3-hydroxybutyryl-CoA dehydrogenase: H70357_19035, H70357_23415.
2-Oxoglutarate => Succinyl-CoA. 2-Oxoglutarate + CoA + NAD+ <=> Succinyl-CoA + CO2 + NADH + H+ (R08549, EC 1.2.1.105). Catalysed by 2-oxoglutarate dehydrogenase E1 component: H70357_01915; dihydrolipoyl dehydrogenase: H70357_20135, H70357_24425; 2-oxoglutarate dehydrogenase E2 component (dihydrolipoamide succinyltransferase): H70357_01910.
alpha-D-Glucose 6-phosphate <=> beta-D-Fructose 6-phosphate (R02740, EC 5.3.1.9). Catalysed by glucose-6-phosphate isomerase: H70357_06800.
L-Serine => Ammonia + Pyruvate. L-Serine <=> Pyruvate + Ammonia (R00220, EC 4.3.1.17, 4.3.1.19). Catalysed by L-serine dehydratase: H70357_02235, H70357_02240, H70357_30105; threonine dehydratase: H70357_03375.
D-Gluconic acid => 6-Phospho-D-gluconate. ATP + D-Gluconic acid <=> ADP + 6-Phospho-D-gluconate (R01737, EC 2.7.1.12). Catalysed by gluconokinase: H70357_00780.

## Modules complete in this genome
Serine biosynthesis, glycerate-3P => serine (M00020)
Cysteine biosynthesis, serine => cysteine (M00021)
Formaldehyde assimilation, ribulose monophosphate pathway (M00345)
Citrate cycle, first carbon oxidation, oxaloacetate => 2-oxoglutarate (M00010)
Citrate cycle, second carbon oxidation, 2-oxoglutarate => oxaloacetate (M00011)
Glycolysis, core module involving three-carbon compounds (M00002)
Pentose phosphate pathway (Pentose phosphate cycle) (M00004)
PRPP biosynthesis, ribose-5P => PRPP (M00005)
Pentose phosphate pathway, oxidative phase, glucose-6P => ribulose-5P (M00006)
Glycolysis (Embden-Meyerhof pathway), glucose => pyruvate (M00001)
Pentose phosphate pathway, non-oxidative phase, fructose-6P => ribose-5P (M00007)
Citrate cycle (TCA cycle, Krebs cycle) (M00009)
Glycine cleavage system (M00621)
Phosphate acetyltransferase-acetate kinase pathway, acetyl-CoA => acetate (M00579)
Pentose phosphate pathway, archaea, fructose-6P => ribose-5P (M00580)
CAM (Crassulacean acid metabolism), dark (M00168)
Pyruvate oxidation, pyruvate => acetyl-CoA (M00307)
